filtered-Reactions.tbl (DriesClose/Validation-PaRMMoSaHN): NAD phosphorylation and transhydrogenation
Organism: an organism or community that the file does not name
6 reactions and 1 gene.

1. ATP:NAD+ 2'-phosphotransferase, EC 2.7.1.23
   ATP + NAD => H+ + ADP + NADP  (cytosol)
   Genes: KDHFCO_02020

2. NAD kinase (GTP), EC 2.7.1.23
   NAD + GTP => H+ + NADP + GDP  (cytosol)
   Genes: KDHFCO_02020

3. NAD kinase (dATP), EC 2.7.1.23
   NAD + dATP => H+ + NADP + dADP  (cytosol)
   Genes: KDHFCO_02020

4. NAD kinase (dGTP), EC 2.7.1.23
   NAD + dGTP => H+ + NADP + dGDP  (cytosol)
   Genes: KDHFCO_02020

5. NAD kinase (dCTP), EC 2.7.1.23
   NAD + dCTP => H+ + NADP + dCDP  (cytosol)
   Genes: KDHFCO_02020

6. NAD kinase (dTTP), EC 2.7.1.23
   NAD + TTP => H+ + NADP + dTDP  (cytosol)
   Genes: KDHFCO_02020